Gut microbiome atlas model msp_0474: Lysine biosynthesis
Organism: Dakarella massiliensis (metagenomic species pangenome msp_0474)
13 reactions.
The model file names no subsystems; reactions are grouped by the subsystem or pathway that their identifiers have in BiGG, VMH, KEGG or MetaCyc, so a group may be only a fragment of its pathway.

1. L-2-Aminoadipate:2-oxoglutarate aminotransferase (rxn01423), EC 2.6.1.39
   2-Oxoglutarate + L-2-Aminoadipate <-> L-Glutamate + 2-Oxoadipate  (cytosol)

2. Acetyl-L,L-diaminopimelate aminotransferase (rxn03086), EC 2.6.1.-
   2-Oxoglutarate + N-acetyl-LL-2,6-diaminopimelate <-> L-Glutamate + L-2-Acetamido-6-oxopimelate  (cytosol)

3. N-Succinyl-L-2,6-diaminoheptanedioate:2-ocoglytarate (rxn03087), EC 2.6.1.17
   2-Oxoglutarate + N-Succinyl-L-2,6-diaminopimelate <-> L-Glutamate + N-Succinyl-L-2-amino-6-oxopimelate  (cytosol)

4. Acetyl-CoA:L-2,3,4,5-tetrahydrodipicolinate N2-acetyltransferase (rxn03030), EC 2.3.1.89
   H2O + Acetyl-CoA + tetrahydrodipicolinate <-> CoA + L-2-Acetamido-6-oxopimelate  (cytosol)

5. N6-Acetyl-LL-2,6-diaminoheptanedioate amidohydrolase (rxn01972), EC 3.5.1.47
   H2O + N-acetyl-LL-2,6-diaminopimelate -> Acetate + LL-2,6-Diaminopimelate  (cytosol)

6. LL-2,6-Diaminoheptanedioate 2-epimerase (rxn01974), EC 5.1.1.7
   LL-2,6-Diaminopimelate <-> meso-2,6-Diaminopimelate  (cytosol)

7. meso-2,6-Diaminoheptanedioate carboxy-lyase (rxn00313), EC 4.1.1.20
   H+ + meso-2,6-Diaminopimelate -> CO2 + L-Lysine  (cytosol)

8. N6-(L-1,3-Dicarboxypropyl)-L-lysine:NAD+ oxidoreductase (rxn00510), EC 1.5.1.7
   NADH + 2-Oxoglutarate + L-Lysine + H+ -> H2O + NAD + Saccharopine  (cytosol)

9. UDP-N-acetylmuramoyl-L-alanyl-D-glutamate:meso-2,6- (rxn02011), EC 6.3.2.13
   ATP + meso-2,6-Diaminopimelate + UDP-N-acetylmuramoyl-L-alanyl-D-glutamate -> ADP + Phosphate + H+ + UDP-N-acetylmuramoyl-L-alanyl-D-gamma-glutamyl-meso-2-6-diaminopimelate  (cytosol)

10. UDP-N-acetylmuramoyl-L-alanyl-D-glutamyl-meso-2,6- (rxn03164), EC 6.3.2.10, 6.3.2.15
   ATP + Ala-Ala + UDP-N-acetylmuramoyl-L-alanyl-D-gamma-glutamyl-meso-2-6-diaminopimelate -> ADP + Phosphate + H+ + UDP-N-acetylmuramoyl-L-alanyl-D-glutamyl-6-carboxy-L-lysyl-D-alanyl- D-alanine  (cytosol)

11. LL-2,6-diaminoheptanedioate:2-oxoglutarate aminotransferase (rxn07441), EC 2.6.1.83
   2-Oxoglutarate + LL-2,6-Diaminopimelate -> H2O + L-Glutamate + H+ + tetrahydrodipicolinate  (cytosol)

12. 2,3,4,5-Tetrahydrodipicolinate:NAD+ oxidoreductase (rxn02928), EC 1.3.1.26
   NAD + tetrahydrodipicolinate <-> NADH + H+ + Dihydrodipicolinate  (cytosol)

13. 2,3,4,5-Tetrahydrodipicolinate:NADP+ oxidoreductase (rxn02929), EC 1.3.1.26
   NADP + tetrahydrodipicolinate <-> NADPH + H+ + Dihydrodipicolinate  (cytosol)